Glycerophospholipid metabolism in Salmonella enterica subsp enterica serovar Paratyphi A str ZJ98 53 (part 2 of 2)
Subsystem of AGORA2 Salmonella enterica subsp enterica serovar Paratyphi A str ZJ98 53, a genome-scale metabolic model of Salmonella enterica subsp enterica serovar Paratyphi A str ZJ98 53, version 2.01. It holds 189 reactions and 24 genes.

99. anteisoheptadecanoyl-Phosphatidylglycerophosphate phosphohydrolase, EC 3.1.3.27
   Water + Phosphatidylglycerophosphate (14-methyl-hexadecanoyl, anteiso-C17) => Phosphatidylglycerol (14-methyl-hexadecanoyl, anteiso-C17) + hydrogenphosphate  (cytosol)
   Genes: ZJSPA_RS17175 or ZJSPA_RS12045

100. anteisoheptadecanoyl-CDPdiacylglycerol-serine O-phosphatidyltransferase, EC 2.7.8.8
   CDP-1,2-dianteisoheptadecanoylglycerol (14-methyl-hexadecanoyl, anteiso-C17) + L-serine => CMP + proton + Phosphatidylserine (14-methyl-hexadecanoyl, anteiso-C17)  (cytosol)
   Genes: ZJSPA_RS08030

101. anteisoheptadecanoyl-phosphatidylserine decarboxylase, EC 4.1.1.65
   proton + Phosphatidylserine (14-methyl-hexadecanoyl, anteiso-C17) => Carbon dioxide + Phosphatidylethanolamine (14-methyl-hexadecanoyl, anteiso-C17)  (cytosol)
   Genes: ZJSPA_RS25475

102. isotetradecanoyl-glycerol-3-phosphate O-acyltransferase, EC 2.3.1.15
   Glycerol 3-phosphate + proton + fa1coa,Iso-C14:0 CoA Isotetradecanoyl-CoA => 1-isotetradecanoyl-sn-glycerol 3-phosphate (12-methyl-tridecanoyl, iso-C14) + Coenzyme A  (cytosol)
   Genes: ZJSPA_RS24935 or (unknown gene and ZJSPA_RS20500)

103. isotetradecanoyl-1-acylglycerol-3-phosphate O-acyltransferase, EC 2.3.1.51
   1-isotetradecanoyl-sn-glycerol 3-phosphate (12-methyl-tridecanoyl, iso-C14) + fa1coa,Iso-C14:0 CoA Isotetradecanoyl-CoA => Coenzyme A + proton + 1,2-diisotetradecanoyl-sn-glycerol 3-phosphate (12-methyl-tridecanoyl, iso-C14)  (cytosol)
   Genes: ZJSPA_RS20330

104. isotetradecanoyl-phosphatidate cytidylyltransferase, EC 2.7.7.41
   CTP + proton + 1,2-diisotetradecanoyl-sn-glycerol 3-phosphate (12-methyl-tridecanoyl, iso-C14) => CDP-1,2-diisotetradecanoylglycerol (12-methyl-tridecanoyl, iso-C14) + Diphosphate  (cytosol)
   Genes: ZJSPA_RS07880

105. isotetradecanoyl-CDPdiacylglycerolsn-glycerol-3-phosphate 3-phosphatidyltransferase, EC 2.7.8.5
   CDP-1,2-diisotetradecanoylglycerol (12-methyl-tridecanoyl, iso-C14) + Glycerol 3-phosphate => CMP + proton + Phosphatidylglycerophosphate (12-methyltridecanoyl, iso-C14)  (cytosol)
   Genes: ZJSPA_RS10990

106. isotetradecanoyl-Phosphatidylglycerophosphate phosphohydrolase, EC 3.1.3.27
   Water + Phosphatidylglycerophosphate (12-methyltridecanoyl, iso-C14) => Phosphatidylglycerol (12-methyltridecanoyl, iso-C14) + hydrogenphosphate  (cytosol)
   Genes: ZJSPA_RS17175 or ZJSPA_RS12045

107. isotetradecanoyl-CDPdiacylglycerol-serine O-phosphatidyltransferase, EC 2.7.8.8
   CDP-1,2-diisotetradecanoylglycerol (12-methyl-tridecanoyl, iso-C14) + L-serine => CMP + proton + Phosphatidylserine (12-methyl-tridecanoyl, iso-C14)  (cytosol)
   Genes: ZJSPA_RS08030

108. isotetradecanoyl-phosphatidylserine decarboxylase, EC 4.1.1.65
   proton + Phosphatidylserine (12-methyl-tridecanoyl, iso-C14) => Carbon dioxide + Phosphatidylethanolamine (12-methyl-tridecanoyl, iso-C14)  (cytosol)
   Genes: ZJSPA_RS25475

109. isopentadecanoyl-glycerol-3-phosphate O-acyltransferase, EC 2.3.1.15
   Glycerol 3-phosphate + proton + fa3coa,Iso-C15:0 CoA Isopentadecanoyl-CoA => 1-isopentadecanoyl-sn-glycerol 3-phosphate (13-methyl-tetradecanoyl, iso-C15) + Coenzyme A  (cytosol)
   Genes: ZJSPA_RS24935 or (ZJSPA_RS20500 and unknown gene)

110. isopentadecanoyl-1-acylglycerol-3-phosphate O-acyltransferase, EC 2.3.1.51
   1-isopentadecanoyl-sn-glycerol 3-phosphate (13-methyl-tetradecanoyl, iso-C15) + fa3coa,Iso-C15:0 CoA Isopentadecanoyl-CoA => Coenzyme A + proton + 1,2-diisopentadecanoyl-sn-glycerol 3-phosphate (13-methyl-tetradecanoyl, iso-C15)  (cytosol)
   Genes: ZJSPA_RS20330

111. isopentadecanoyl-phosphatidate cytidylyltransferase, EC 2.7.7.41
   CTP + proton + 1,2-diisopentadecanoyl-sn-glycerol 3-phosphate (13-methyl-tetradecanoyl, iso-C15) => CDP-1,2-diisopentadecanoylglycerol (13-methyl-tetradecanoyl, iso-C15) + Diphosphate  (cytosol)
   Genes: ZJSPA_RS07880

112. isopentadecanoyl-CDPdiacylglycerolsn-glycerol-3-phosphate 3-phosphatidyltransferase, EC 2.7.8.5
   CDP-1,2-diisopentadecanoylglycerol (13-methyl-tetradecanoyl, iso-C15) + Glycerol 3-phosphate => CMP + proton + Phosphatidylglycerophosphate (13-methyltetradecanoyl, iso-C15)  (cytosol)
   Genes: ZJSPA_RS10990

113. isopentadecanoyl-Phosphatidylglycerophosphate phosphohydrolase, EC 3.1.3.27
   Water + Phosphatidylglycerophosphate (13-methyltetradecanoyl, iso-C15) => Phosphatidylglycerol (13-methyltetradecanoyl, iso-C15) + hydrogenphosphate  (cytosol)
   Genes: ZJSPA_RS17175 or ZJSPA_RS12045

114. isopentadecanoyl-CDPdiacylglycerol-serine O-phosphatidyltransferase, EC 2.7.8.8
   CDP-1,2-diisopentadecanoylglycerol (13-methyl-tetradecanoyl, iso-C15) + L-serine => CMP + proton + Phosphatidylserine (13-methyl-tetradecanoyl, iso-C15)  (cytosol)
   Genes: ZJSPA_RS08030

115. isopentadecanoyl-phosphatidylserine decarboxylase, EC 4.1.1.65
   proton + Phosphatidylserine (13-methyl-tetradecanoyl, iso-C15) => Carbon dioxide + Phosphatidylethanolamine (13-methyl-tetradecanoyl, iso-C15)  (cytosol)
   Genes: ZJSPA_RS25475

116. isohexadecanoyl-glycerol-3-phosphate O-acyltransferase, EC 2.3.1.15
   Glycerol 3-phosphate + proton + fa6coa,Iso-C16:0 CoA Isohexadecanoyl-CoA => 1-isohexadecanoyl-sn-glycerol 3-phosphate (14-methyl-pentadecanoyl, iso-C16) + Coenzyme A  (cytosol)
   Genes: ZJSPA_RS24935 or (ZJSPA_RS20500 and unknown gene)

117. isohexadecanoyl-1-acylglycerol-3-phosphate O-acyltransferase, EC 2.3.1.51
   1-isohexadecanoyl-sn-glycerol 3-phosphate (14-methyl-pentadecanoyl, iso-C16) + fa6coa,Iso-C16:0 CoA Isohexadecanoyl-CoA => Coenzyme A + proton + 1,2-diisohexadecanoyl-sn-glycerol 3-phosphate (14-methyl-pentadecanoyl, iso-C16)  (cytosol)
   Genes: ZJSPA_RS20330

118. isohexadecanoyl-phosphatidate cytidylyltransferase, EC 2.7.7.41
   CTP + proton + 1,2-diisohexadecanoyl-sn-glycerol 3-phosphate (14-methyl-pentadecanoyl, iso-C16) => CDP-1,2-diisohexadecanoylglycerol (14-methyl-pentadecanoyl, iso-C16) + Diphosphate  (cytosol)
   Genes: ZJSPA_RS07880

119. isohexadecanoyl-CDPdiacylglycerolsn-glycerol-3-phosphate 3-phosphatidyltransferase, EC 2.7.8.5
   CDP-1,2-diisohexadecanoylglycerol (14-methyl-pentadecanoyl, iso-C16) + Glycerol 3-phosphate => CMP + proton + Phosphatidylglycerophosphate (14-methylpentadecanoyl, iso-C16)  (cytosol)
   Genes: ZJSPA_RS10990

120. isohexadecanoyl-Phosphatidylglycerophosphate phosphohydrolase, EC 3.1.3.27
   Water + Phosphatidylglycerophosphate (14-methylpentadecanoyl, iso-C16) => Phosphatidylglycerol (14-methylpentadecanoyl, iso-C16) + hydrogenphosphate  (cytosol)
   Genes: ZJSPA_RS17175 or ZJSPA_RS12045

121. isohexadecanoyl-CDPdiacylglycerol-serine O-phosphatidyltransferase, EC 2.7.8.8
   CDP-1,2-diisohexadecanoylglycerol (14-methyl-pentadecanoyl, iso-C16) + L-serine => CMP + proton + Phosphatidylserine (14-methyl-pentadecanoyl, iso-C16)  (cytosol)
   Genes: ZJSPA_RS08030

122. isohexadecanoyl-phosphatidylserine decarboxylase, EC 4.1.1.65
   proton + Phosphatidylserine (14-methyl-pentadecanoyl, iso-C16) => Carbon dioxide + Phosphatidylethanolamine (14-methyl-pentadecanoyl, iso-C16)  (cytosol)
   Genes: ZJSPA_RS25475

123. isoheptadecanoyl-glycerol-3-phosphate O-acyltransferase, EC 2.3.1.15
   Glycerol 3-phosphate + fa11coa, Iso-C17:0 CoA Isoheptadecanoyl-CoA => 1-isoheptadecanoyl-sn-glycerol 3-phosphate (15-methyl-hexadecanoyl, iso-C17) + Coenzyme A  (cytosol)
   Genes: ZJSPA_RS24935 or (ZJSPA_RS20500 and unknown gene)

124. isoheptadecanoyl-1-acylglycerol-3-phosphate O-acyltransferase, EC 2.3.1.51
   1-isoheptadecanoyl-sn-glycerol 3-phosphate (15-methyl-hexadecanoyl, iso-C17) + fa11coa, Iso-C17:0 CoA Isoheptadecanoyl-CoA => Coenzyme A + 1,2-diisoheptadecanoyl-sn-glycerol 3-phosphate (15-methyl-hexadecanoyl, iso-C17)  (cytosol)
   Genes: ZJSPA_RS20330

125. isoheptadecanoyl-phosphatidate cytidylyltransferase, EC 2.7.7.41
   CTP + proton + 1,2-diisoheptadecanoyl-sn-glycerol 3-phosphate (15-methyl-hexadecanoyl, iso-C17) => CDP-1,2-diisoheptadecanoylglycerol (15-methyl-hexadecanoyl, iso-C17) + Diphosphate  (cytosol)
   Genes: ZJSPA_RS07880

126. isoheptadecanoyl-CDPdiacylglycerolsn-glycerol-3-phosphate 3-phosphatidyltransferase, EC 2.7.8.5
   CDP-1,2-diisoheptadecanoylglycerol (15-methyl-hexadecanoyl, iso-C17) + Glycerol 3-phosphate => CMP + proton + Phosphatidylglycerophosphate (15-methyl-hexadecanoyl, iso-C17)  (cytosol)
   Genes: ZJSPA_RS10990

127. isoheptadecanoyl-Phosphatidylglycerophosphate phosphohydrolase, EC 3.1.3.27
   Water + Phosphatidylglycerophosphate (15-methyl-hexadecanoyl, iso-C17) => Phosphatidylglycerol (15-methyl-hexadecanoyl, iso-C17) + hydrogenphosphate  (cytosol)
   Genes: ZJSPA_RS17175 or ZJSPA_RS12045

128. isoheptadecanoyl-CDPdiacylglycerol-serine O-phosphatidyltransferase, EC 2.7.8.8
   CDP-1,2-diisoheptadecanoylglycerol (15-methyl-hexadecanoyl, iso-C17) + L-serine => CMP + proton + Phosphatidylserine (15-methyl-hexadecanoyl, iso-C17)  (cytosol)
   Genes: ZJSPA_RS08030

129. isoheptadecanoyl-phosphatidylserine decarboxylase, EC 4.1.1.65
   proton + Phosphatidylserine (15-methyl-hexadecanoyl, iso-C17) => Carbon dioxide + Phosphatidylethanolamine (15-methyl-hexadecanoyl, iso-C17)  (cytosol)
   Genes: ZJSPA_RS25475

130. Glycerol-3-Phosphate Dehydrogenase (NAD), EC 1.1.1.94
   Glycerol 3-phosphate + Nicotinamide adenine dinucleotide <=> Dihydroxyacetone phosphate + proton + Nicotinamide adenine dinucleotide - reduced  (cytosol)
   Genes: ZJSPA_RS22630

131. glycerol-3-phosphate dehydrogenase (NADP), EC 1.1.1.94
   Glycerol 3-phosphate + Nicotinamide adenine dinucleotide phosphate => Dihydroxyacetone phosphate + proton + Nicotinamide adenine dinucleotide phosphate - reduced  (cytosol)
   Genes: ZJSPA_RS22630

132. glycerol-3-phosphate dehydrogenase (ubiquinone-8), EC 1.1.99.5
   Glycerol 3-phosphate + Ubiquinone-8 => Dihydroxyacetone phosphate + Ubiquinol-8  (cytosol)
   Genes: ZJSPA_RS21920 or (ZJSPA_RS09475 and ZJSPA_RS09480)

133. glycerol-3-phosphate dehydrogenase (menaquinone-8), EC 1.1.99.5
   Glycerol 3-phosphate + Menaquinone 8 => Dihydroxyacetone phosphate + Menaquinol 8  (cytosol)
   Genes: ZJSPA_RS21920 or (ZJSPA_RS09475 and ZJSPA_RS09480)

134. glycerol-3-phosphate dehydrogenase (demethylmenaquinone-8), EC 1.1.99.5
   2-Demethylmenaquinone 8 + Glycerol 3-phosphate => 2-Demethylmenaquinol 8 + Dihydroxyacetone phosphate  (cytosol)
   Genes: ZJSPA_RS21920 or (ZJSPA_RS09475 and ZJSPA_RS09480)

135. glycerol 3 phosphate dehydrogenase FAD irreversible
   Flavin adenine dinucleotide oxidized + Glycerol 3-phosphate => Dihydroxyacetone phosphate + Flavin adenine dinucleotide reduced  (cytosol)
   Genes: ZJSPA_RS09475 or ZJSPA_RS21920 or ZJSPA_RS09480

136. Phosphatidylserine syntase (n-C14:0), EC 2.7.8.8
   CDP-1,2-ditetradecanoylglycerol + L-serine => CMP + proton + phosphatidylserine (ditetradecanoyl, n-C14:0)  (cytosol)
   Genes: ZJSPA_RS08030

137. Phosphatidylserine decarboxylase (n-C14:0), EC 4.1.1.65
   proton + phosphatidylserine (ditetradecanoyl, n-C14:0) => Carbon dioxide + phosphatidylethanolamine (ditetradecanoyl, n-C14:0)  (cytosol)
   Genes: ZJSPA_RS25475

138. 6-carboxyhexanoate-CoA ligase, EC 6.2.1.14
   ATP + Coenzyme A + Pimelate => AMP + Pimeloyl-CoA + Diphosphate  (cytosol)

139. diacylglycerol kinase (n-C12:0), EC 2.7.1.107
   1,2-Diacyl-sn-glycerol (didodecanoyl, n-C12:0) + ATP => ADP + proton + 1,2-didodecanoyl-sn-glycerol 3-phosphate  (cytosol)
   Genes: ZJSPA_RS24940

140. diacylglycerol kinase (n-C14:0), EC 2.7.1.107
   1,2-Diacyl-sn-glycerol (ditetradecanoyl, n-C14:0) + ATP => ADP + proton + 1,2-ditetradecanoyl-sn-glycerol 3-phosphate  (cytosol)
   Genes: ZJSPA_RS24940

141. diacylglycerol kinase (n-C14:1), EC 2.7.1.107
   1,2-Diacyl-sn-glycerol (ditetradec-7-enoyl, n-C14:1) + ATP => ADP + proton + 1,2-ditetradec-7-enoyl-sn-glycerol 3-phosphate  (cytosol)
   Genes: ZJSPA_RS24940

142. diacylglycerol kinase (n-C16:0), EC 2.7.1.107
   1,2-Diacyl-sn-glycerol (dihexadecanoyl, n-C16:0) + ATP => ADP + proton + 1,2-dihexadecanoyl-sn-glycerol 3-phosphate  (cytosol)
   Genes: ZJSPA_RS24940

143. diacylglycerol kinase (n-C16:1), EC 2.7.1.107
   1,2-Diacyl-sn-glycerol (dihexadec-9-enoyl, n-C16:1) + ATP => ADP + proton + 1,2-dihexadec-9-enoyl-sn-glycerol 3-phosphate  (cytosol)
   Genes: ZJSPA_RS24940

144. diacylglycerol kinase (n-C18:0), EC 2.7.1.107
   1,2-Diacyl-sn-glycerol (dioctadecanoyl, n-C18:0) + ATP => ADP + proton + 1,2-dioctadecanoyl-sn-glycerol 3-phosphate  (cytosol)
   Genes: ZJSPA_RS24940

145. diacylglycerol kinase (n-C18:1), EC 2.7.1.107
   1,2-Diacyl-sn-glycerol (dioctadec-11-enoyl, n-C18:1) + ATP => ADP + proton + 1,2-dioctadec-11-enoyl-sn-glycerol 3-phosphate  (cytosol)
   Genes: ZJSPA_RS24940

146. Glycerophosphodiester Phosphodiesterase (Glycerophosphocholine), EC 3.1.4.2, 3.1.4.46
   sn-Glycero-3-phosphocholine + Water => Choline + Glycerol 3-phosphate + proton  (cytosol)
   Genes: ZJSPA_RS22005 or ZJSPA_RS09490

147. anteisoheptadecanoyl-Diacylglycerol kinase, EC 2.7.1.107
   1,2-Dianteisoheptadecanoyl-sn-glycerol + ATP => ADP + proton + 1,2-dianteisoheptadecanoyl-sn-glycerol 3-phosphate (14-methyl-hexadecanoyl, anteiso-C17)  (cytosol)
   Genes: ZJSPA_RS24940

148. anteisopentadecanoyl-Diacylglycerol kinase, EC 2.7.1.107
   1,2-Dianteisopentadecanoyl-sn-glycerol + ATP => ADP + proton + 1,2-dianteisopentadecanoyl-sn-glycerol 3-phosphate (12-methyl-tetradecanoyl, anteiso-C15)  (cytosol)
   Genes: ZJSPA_RS24940

149. isoheptadecanoyl-Diacylglycerol kinase, EC 2.7.1.107
   1,2-Diisoheptadecanoyl-sn-glycerol + ATP => ADP + proton + 1,2-diisoheptadecanoyl-sn-glycerol 3-phosphate (15-methyl-hexadecanoyl, iso-C17)  (cytosol)
   Genes: ZJSPA_RS24940

150. isohexadecanoyl-Diacylglycerol kinase, EC 2.7.1.107
   1,2-Diisohexadecanoyl-sn-glycerol + ATP => ADP + proton + 1,2-diisohexadecanoyl-sn-glycerol 3-phosphate (14-methyl-pentadecanoyl, iso-C16)  (cytosol)
   Genes: ZJSPA_RS24940

151. isopentadecanoyl-Diacylglycerol kinase, EC 2.7.1.107
   1,2-Diisopentadecanoyl-sn-glycerol + ATP => ADP + proton + 1,2-diisopentadecanoyl-sn-glycerol 3-phosphate (13-methyl-tetradecanoyl, iso-C15)  (cytosol)
   Genes: ZJSPA_RS24940

152. isotetradecanoyl-Diacylglycerol kinase, EC 2.7.1.107
   1,2-Diisotetradecanoyl-sn-glycerol + ATP => ADP + proton + 1,2-diisotetradecanoyl-sn-glycerol 3-phosphate (12-methyl-tridecanoyl, iso-C14)  (cytosol)
   Genes: ZJSPA_RS24940

153. Lysophospholipase L1 (2-acylglycerophosphoethanolamine, n-C12:0), EC 3.1.1.5
   1-Acyl-sn-glycero-3-phosphoethanolamine (n-C12:0) + Water => laurate + sn-Glycero-3-phosphoethanolamine + proton  (cytosol)
   Genes: ZJSPA_RS23700

154. Glycerophosphodiester phosphodiesterase (Glycerophosphoethanolamine), EC 3.1.4.46
   sn-Glycero-3-phosphoethanolamine + Water => Ethanolamine + Glycerol 3-phosphate + proton  (cytosol)
   Genes: ZJSPA_RS22005 or ZJSPA_RS09490

155. Lysophospholipase L1 (2-acylglycerophosphoethanolamine, n-C14:0), EC 3.1.1.5
   1-Acyl-sn-glycero-3-phosphoethanolamine (n-C14:0) + Water => sn-Glycero-3-phosphoethanolamine + proton + tetradecanoate (n-C14:0)  (cytosol)
   Genes: ZJSPA_RS23700

156. Lysophospholipase L1 (2-acylglycerophosphoethanolamine, n-C14:1), EC 3.1.1.5
   1-Acyl-sn-glycero-3-phosphoethanolamine (n-C14:1) + Water => sn-Glycero-3-phosphoethanolamine + proton + tetradecenoate (n-C14:1)  (cytosol)
   Genes: ZJSPA_RS23700

157. Lysophospholipase L1 (2-acylglycerophosphoethanolamine, n-C16:0), EC 3.1.1.5
   1-Acyl-sn-glycero-3-phosphoethanolamine (n-C16:0) + Water => sn-Glycero-3-phosphoethanolamine + proton + Hexadecanoate (n-C16:0)  (cytosol)
   Genes: ZJSPA_RS23700

158. Lysophospholipase L1 (2-acylglycerophosphoethanolamine, n-C16:1), EC 3.1.1.5
   1-Acyl-sn-glycero-3-phosphoethanolamine (n-C16:1) + Water => sn-Glycero-3-phosphoethanolamine + proton + Hexadecenoate (n-C16:1)  (cytosol)
   Genes: ZJSPA_RS23700

159. Lysophospholipase L1 (2-acylglycerophosphoethanolamine, n-C18:0), EC 3.1.1.5
   1-Acyl-sn-glycero-3-phosphoethanolamine (n-C18:0) + Water => sn-Glycero-3-phosphoethanolamine + proton + octadecanoate (n-C18:0)  (cytosol)
   Genes: ZJSPA_RS23700

160. Lysophospholipase L1 (2-acylglycerophosphoethanolamine, n-C18:1), EC 3.1.1.5
   1-Acyl-sn-glycero-3-phosphoethanolamine (n-C18:1) + Water => sn-Glycero-3-phosphoethanolamine + proton + octadecenoate (n-C18:1)  (cytosol)
   Genes: ZJSPA_RS23700

161. Lysophospholipase L1 (2-acylglycerophosphoglycerol, n-C12:0), EC 3.1.1.5
   1-Acyl-sn-glycero-3-phosphoglycerol (n-C12:0) + Water => laurate + Glycerophosphoglycerol + proton  (cytosol)
   Genes: ZJSPA_RS23700

162. Glycerophosphodiester phosphodiesterase (Glycerophosphoglycerol), EC 3.1.4.46
   Glycerophosphoglycerol + Water => Glycerol 3-phosphate + Glycerol + proton  (cytosol)
   Genes: ZJSPA_RS22005 or ZJSPA_RS09490

163. Lysophospholipase L1 (2-acylglycerophosphoglycerol, n-C14:0), EC 3.1.1.5
   1-Acyl-sn-glycero-3-phosphoglycerol (n-C14:0) + Water => Glycerophosphoglycerol + proton + tetradecanoate (n-C14:0)  (cytosol)
   Genes: ZJSPA_RS23700

164. Lysophospholipase L1 (2-acylglycerophosphoglycerol, n-C14:1), EC 3.1.1.5
   1-Acyl-sn-glycero-3-phosphoglycerol (n-C14:1) + Water => Glycerophosphoglycerol + proton + tetradecenoate (n-C14:1)  (cytosol)
   Genes: ZJSPA_RS23700

165. Lysophospholipase L1 (2-acylglycerophosphoglycerol, n-C16:0), EC 3.1.1.5
   1-Acyl-sn-glycero-3-phosphoglycerol (n-C16:0) + Water => Glycerophosphoglycerol + proton + Hexadecanoate (n-C16:0)  (cytosol)
   Genes: ZJSPA_RS23700

166. Lysophospholipase L1 (2-acylglycerophosphoglycerol, n-C16:1), EC 3.1.1.5
   1-Acyl-sn-glycero-3-phosphoglycerol (n-C16:1) + Water => Glycerophosphoglycerol + proton + Hexadecenoate (n-C16:1)  (cytosol)
   Genes: ZJSPA_RS23700

167. Lysophospholipase L1 (2-acylglycerophosphoglycerol, n-C18:0), EC 3.1.1.5
   1-Acyl-sn-glycero-3-phosphoglycerol (n-C18:0) + Water => Glycerophosphoglycerol + proton + octadecanoate (n-C18:0)  (cytosol)
   Genes: ZJSPA_RS23700

168. Lysophospholipase L1 (2-acylglycerophosphoglycerol, n-C18:1), EC 3.1.1.5
   1-Acyl-sn-glycero-3-phosphoglycerol (n-C18:1) + Water => Glycerophosphoglycerol + proton + octadecenoate (n-C18:1)  (cytosol)
   Genes: ZJSPA_RS23700

169. Lysophospholipase L2 (2-acylglycerophosphotidate, n-C12:0), EC 3.1.1.5
   2-dodecanoyl-sn-glycerol 3-phosphate + Water => laurate + Glycerol 3-phosphate + 2 proton  (cytosol)
   Genes: ZJSPA_RS23700

170. Lysophospholipase L2 (2-acylglycerophosphotidate, n-C14:0), EC 3.1.1.5
   2-tetradecanoyl-sn-glycerol 3-phosphate + Water => Glycerol 3-phosphate + 2 proton + tetradecanoate (n-C14:0)  (cytosol)
   Genes: ZJSPA_RS23700

171. Lysophospholipase L2 (2-acylglycerophosphotidate, n-C14:1), EC 3.1.1.5
   2-tetradec-7-enoyl-sn-glycerol 3-phosphate + Water => Glycerol 3-phosphate + 2 proton + tetradecenoate (n-C14:1)  (cytosol)
   Genes: ZJSPA_RS23700

172. Lysophospholipase L2 (2-acylglycerophosphotidate, n-C16:0), EC 3.1.1.5
   2-hexadecanoyl-sn-glycerol 3-phosphate + Water => Glycerol 3-phosphate + 2 proton + Hexadecanoate (n-C16:0)  (cytosol)
   Genes: ZJSPA_RS23700

173. Lysophospholipase L2 (2-acylglycerophosphotidate, n-C16:1), EC 3.1.1.5
   2-hexadec-9-enoyl-sn-glycerol 3-phosphate + Water => Glycerol 3-phosphate + 2 proton + Hexadecenoate (n-C16:1)  (cytosol)
   Genes: ZJSPA_RS23700

174. Lysophospholipase L2 (2-acylglycerophosphotidate, n-C18:0), EC 3.1.1.5
   2-octadecanoyl-sn-glycerol 3-phosphate + Water => Glycerol 3-phosphate + 2 proton + octadecanoate (n-C18:0)  (cytosol)
   Genes: ZJSPA_RS23700

175. Lysophospholipase L2 (2-acylglycerophosphotidate, n-C18:1), EC 3.1.1.5
   2-octadec-11-enoyl-sn-glycerol 3-phosphate + Water => Glycerol 3-phosphate + 2 proton + octadecenoate (n-C18:1)  (cytosol)
   Genes: ZJSPA_RS23700

176. Lysophospholipase L2 (2-acylglycerophosphoethanolamine, n-C12:0), EC 3.1.1.5
   2-Acyl-sn-glycero-3-phosphoethanolamine (n-C12:0) + Water => laurate + sn-Glycero-3-phosphoethanolamine + proton  (cytosol)
   Genes: ZJSPA_RS23700

177. Lysophospholipase L2 (2-acylglycerophosphoethanolamine, n-C14:0), EC 3.1.1.5
   2-Acyl-sn-glycero-3-phosphoethanolamine (n-C14:0) + Water => sn-Glycero-3-phosphoethanolamine + proton + tetradecanoate (n-C14:0)  (cytosol)
   Genes: ZJSPA_RS23700

178. Lysophospholipase L2 (2-acylglycerophosphoethanolamine, n-C14:1), EC 3.1.1.5
   2-Acyl-sn-glycero-3-phosphoethanolamine (n-C14:1) + Water => sn-Glycero-3-phosphoethanolamine + proton + tetradecenoate (n-C14:1)  (cytosol)
   Genes: ZJSPA_RS23700

179. Lysophospholipase L2 (2-acylglycerophosphoethanolamine, n-C16:0), EC 3.1.1.5
   2-Acyl-sn-glycero-3-phosphoethanolamine (n-C16:0) + Water => sn-Glycero-3-phosphoethanolamine + proton + Hexadecanoate (n-C16:0)  (cytosol)
   Genes: ZJSPA_RS23700

180. Lysophospholipase L2 (2-acylglycerophosphoethanolamine, n-C16:1), EC 3.1.1.5
   2-Acyl-sn-glycero-3-phosphoethanolamine (n-C16:1) + Water => sn-Glycero-3-phosphoethanolamine + proton + Hexadecenoate (n-C16:1)  (cytosol)
   Genes: ZJSPA_RS23700

181. Lysophospholipase L2 (2-acylglycerophosphoethanolamine, n-C18:0), EC 3.1.1.5
   2-Acyl-sn-glycero-3-phosphoethanolamine (n-C18:0) + Water => sn-Glycero-3-phosphoethanolamine + proton + octadecanoate (n-C18:0)  (cytosol)
   Genes: ZJSPA_RS23700

182. Lysophospholipase L2 (2-acylglycerophosphoethanolamine, n-C18:1), EC 3.1.1.5
   2-Acyl-sn-glycero-3-phosphoethanolamine (n-C18:1) + Water => sn-Glycero-3-phosphoethanolamine + proton + octadecenoate (n-C18:1)  (cytosol)
   Genes: ZJSPA_RS23700

183. Lysophospholipase L2 (2-acylglycerophosphoglycerol, n-C12:0), EC 3.1.1.5
   2-Acyl-sn-glycero-3-phosphoglycerol (n-C12:0) + Water => laurate + Glycerophosphoglycerol + proton  (cytosol)
   Genes: ZJSPA_RS23700

184. Lysophospholipase L2 (2-acylglycerophosphoglycerol, n-C14:0), EC 3.1.1.5
   2-Acyl-sn-glycero-3-phosphoglycerol (n-C14:0) + Water => Glycerophosphoglycerol + proton + tetradecanoate (n-C14:0)  (cytosol)
   Genes: ZJSPA_RS23700

185. Lysophospholipase L2 (2-acylglycerophosphoglycerol, n-C14:1), EC 3.1.1.5
   2-Acyl-sn-glycero-3-phosphoglycerol (n-C14:1) + Water => Glycerophosphoglycerol + proton + tetradecenoate (n-C14:1)  (cytosol)
   Genes: ZJSPA_RS23700

186. Lysophospholipase L2 (2-acylglycerophosphoglycerol, n-C16:0), EC 3.1.1.5
   2-Acyl-sn-glycero-3-phosphoglycerol (n-C16:0) + Water => Glycerophosphoglycerol + proton + Hexadecanoate (n-C16:0)  (cytosol)
   Genes: ZJSPA_RS23700

187. Lysophospholipase L2 (2-acylglycerophosphoglycerol, n-C16:1), EC 3.1.1.5
   2-Acyl-sn-glycero-3-phosphoglycerol (n-C16:1) + Water => Glycerophosphoglycerol + proton + Hexadecenoate (n-C16:1)  (cytosol)
   Genes: ZJSPA_RS23700

188. Lysophospholipase L2 (2-acylglycerophosphoglycerol, n-C18:0), EC 3.1.1.5
   2-Acyl-sn-glycero-3-phosphoglycerol (n-C18:0) + Water => Glycerophosphoglycerol + proton + octadecanoate (n-C18:0)  (cytosol)
   Genes: ZJSPA_RS23700

189. Lysophospholipase L2 (2-acylglycerophosphoglycerol, n-C18:1), EC 3.1.1.5
   2-Acyl-sn-glycero-3-phosphoglycerol (n-C18:1) + Water => Glycerophosphoglycerol + proton + octadecenoate (n-C18:1)  (cytosol)
   Genes: ZJSPA_RS23700